Generated by homology with MetaCyc database (JunGeng/Microbiota-D3): UTP and CTP de novo biosynthesis
Organism: Lancefieldella rimae ATCC 49626
3 reactions and 3 genes.

1. UMP kinase, EC 2.7.4.22, 2.7.4.14
   ATP + UMP => ADP + UDP  (system)
   Genes: pyrH

2. UDP kinase, EC 2.7.4.6
   ATP + UDP => ADP + UTP  (system)
   Genes: ATORI0001_RS04995

3. CTP synthetase;CTP synthase, EC 6.3.4.2
   ATP + L-glutamine + UTP + H2O => ADP + CTP + L-glutamate + 2 H+ + phosphate  (system)
   Genes: ATORI0001_RS07045